Sty_STM_v1.0 (opencobra/cobratoolbox): GlycolysisGluconeogenesis
Organism: Salmonella enterica subsp. enterica serovar Typhimurium str. LT2
22 reactions and 31 genes.

1. enolase, EC 4.2.1.11
   D-Glycerate-2-phosphate <=> Phosphoenolpyruvate + H2O  (cytosol)
   Genes: eno

2. pyruvate kinase, EC 2.7.1.40
   H + ADP + Phosphoenolpyruvate => Pyruvate + ATP  (cytosol)
   Genes: pykA or pykF

3. pyruvate dehydrogenase, EC 1.2.1, 1.2.1.51, 1.2.4.1
   Pyruvate + Coenzyme-A + Nicotinamide-adenine-dinucleotide => Acetyl-CoA + CO2 + Nicotinamide-adenine-dinucleotide-reduced  (cytosol)
   Genes: aceE and aceF and lpdA

4. glyceraldehyde 3 phosphate dehydrogenase, EC 1.2.1.12, 1.2.1.59
   Nicotinamide-adenine-dinucleotide + Phosphate + Glyceraldehyde-3-phosphate <=> H + 3-Phospho-D-glyceroyl-phosphate + Nicotinamide-adenine-dinucleotide-reduced  (cytosol)
   Genes: gapA

5. phosphoglycerate kinase, EC 2.7.2.3
   ATP + 3-Phospho-D-glycerate <=> ADP + 3-Phospho-D-glyceroyl-phosphate  (cytosol)
   Genes: pgk

6. phosphoenolpyruvate synthase, EC 2.7.9.2
   Pyruvate + ATP + H2O => 2 H + Phosphoenolpyruvate + Phosphate + AMP  (cytosol)
   Genes: pps

7. Glucose 1 phosphatase, EC 3.1.3.10
   D-Glucose-1-phosphate + H2O => Phosphate + D-Glucose  (periplasm)
   Genes: agp

8. phosphoglycerate mutase, EC 5.4.2.1, 5.4.2.11, 5.4.2.12
   D-Glycerate-2-phosphate <=> 3-Phospho-D-glycerate  (cytosol)
   Genes: pmgI or gpmB or gpmA

9. fructose 6 phosphate aldolase, EC 4.1.2
   D-Fructose-6-phosphate <=> Dihydroxyacetone + Glyceraldehyde-3-phosphate  (cytosol)
   Genes: talC

10. fructose bisphosphate aldolase, EC 4.1.2.13
   D-Fructose-1-6-bisphosphate <=> Glyceraldehyde-3-phosphate + Dihydroxyacetone-phosphate  (cytosol)
   Genes: fbaB or fba

11. triose phosphate isomerase, EC 5.3.1.1
   Dihydroxyacetone-phosphate <=> Glyceraldehyde-3-phosphate  (cytosol)
   Genes: tpiA

12. fructose bisphosphatase, EC 3.1.3.11
   D-Fructose-1-6-bisphosphate + H2O => D-Fructose-6-phosphate + Phosphate  (cytosol)
   Genes: glpX or fbp

13. phosphofructokinase, EC 2.7.1.11
   ATP + D-Fructose-6-phosphate => H + ADP + D-Fructose-1-6-bisphosphate  (cytosol)
   Genes: pfkA or pfkB

14. glucose 6 phosphate isomerase, EC 5.3.1.9
   D-Glucose-6-phosphate <=> D-Fructose-6-phosphate  (cytosol)
   Genes: pgi

15. glucose 6 phosphate phosphatase, EC 3.1.3.58, 3.1.3.9
   D-Glucose-6-phosphate + H2O => Phosphate + D-Glucose  (cytosol)
   Genes: ybiV(2) or ybiV(1)

16. hexokinase D glucoseATP, EC 2.7.1.1, 2.7.1.2
   ATP + D-Glucose => H + ADP + D-Glucose-6-phosphate  (cytosol)
   Genes: glk

17. 1 4 alpha glucan branching enzyme glycogen  bglycogen, EC 2.4.1.18
   Glycogen => branching-glycogen  (cytosol)
   Genes: glgB

18. glycogen phosphorylase, EC 2.4.1.1
   Phosphate + branching-glycogen => D-Glucose-1-phosphate  (cytosol)
   Genes: malP or glgP

19. glucose 1 phosphate adenylyltransferase, EC 2.7.7.27
   ATP + H + D-Glucose-1-phosphate => Diphosphate + ADPglucose  (cytosol)
   Genes: glgC

20. glycogen synthase ADPGlc, EC 2.4.1.21
   ADPglucose => H + ADP + Glycogen  (cytosol)
   Genes: glgA

21. glycogen phosphorylase
   Phosphate + Glycogen => D-Glucose-1-phosphate  (cytosol)
   Genes: glgP or malP

22. glycogen debranching enzyme bglycogen  glycogen, EC 2.4.1.18
   branching-glycogen => Glycogen  (cytosol)
   Genes: glgX

Genes: eno, talC, fbaB, fba, glpX, fbp, agp, ybiV(2), ybiV(1), gapA, glgB, glgP, malP, glgA, glgX, glgC, glk, aceE, aceF, lpdA, pfkA, pfkB, pgi, pgk, pmgI, gpmB, gpmA, pps, pykA, pykF, tpiA